Cardiolipin Biosynthesis CL(i-12:0/i-14:0/i-14:0/i-22:0) (SMP0051869, PW052777)

Organism: Homo sapiens
Category: Disease

Summary:
Cardiolipin (CL) is an important component of the inner mitochondrial membrane where it constitutes about 20% of the total lipid composition. It is essential for the optimal function of numerous enzymes that are involved in mitochondrial energy metabolism. (Wikipedia) Cardiolipin biosynthesis occurs mainly in the mitochondria, but there also exists an alternative synthesis route for CDP-diacylglycerol that takes place in the endoplasmic reticulum. This second route may supplement this pathway. All membrane-localized enzymes are coloured dark green in the image. First, dihydroxyacetone phosphate (or glycerone phosphate) from glycolysis is used by the cytosolic enzyme glycerol-3-phosphate dehydrogenase [NAD(+)] to synthesize sn-glycerol 3-phosphate. Second, the mitochondrial outer membrane enzyme glycerol-3-phosphate acyltransferase esterifies an acyl-group to the sn-1 position of sn-glycerol 3-phosphate to form 1-acyl-sn-glycerol 3-phosphate (lysophosphatidic acid or LPA). Third, the enzyme 1-acyl-sn-glycerol-3-phosphate acyltransferase converts LPA into phosphatidic acid (PA or 1,2-diacyl-sn-glycerol 3-phosphate) by esterifying an acyl-group to the sn-2 position of the glycerol backbone. PA is then transferred to the inner mitochondrial membrane to continue cardiolipin synthesis. Fourth, magnesium-dependent phosphatidate cytidylyltransferase catalyzes the conversion of PA into CDP-diacylglycerol. Fifth, CDP-diacylglycerol--glycerol-3-phosphate 3-phosphatidyltransferase synthesizes phosphatidylglycerophosphate (PGP). Sixth, phosphatidylglycerophosphatase and protein-tyrosine phosphatase dephosphorylates PGP to form phosphatidylglycerol (PG). Last, cardiolipin synthase catalyzes the synthesis of cardiolipin by transferring a phosphatidyl group from a second CDP-diacylglycerol to PG. It requires a divalent metal cation cofactor. Newly synthesized cardiolipins undergo remodeling, a process carried out by the enzyme tafazzin. A mutated tafazzin gene disrupts this post-synthetic remodeling and causes Barth syndrome (BTHS), an X-linked human disease (PMID: 16973164). BTHS patients seem to lack acyl specificity and consequently, many potential cardiolipin species can exist (PMID: 16226238).

Proteins:
Phosphatidate cytidylyltransferase 2 (CDS2, O95674); Cardiolipin synthase (CRLS1, Q9UJA2); CDP-diacylglycerol--glycerol-3-phosphate 3-phosphatidyltransferase, mitochondrial (PGS1, Q32NB8); Glycerol-3-phosphate acyltransferase 1, mitochondrial (GPAM, Q9HCL2); Glycerol-3-phosphate dehydrogenase [NAD(+)], cytoplasmic (GPD1, P21695); Phosphatidylglycerophosphatase and protein-tyrosine phosphatase 1 (PTPMT1, Q8WUK0); 1-acyl-sn-glycerol-3-phosphate acyltransferase epsilon (AGPAT5, Q9NUQ2)

Metabolites:
CDP-DG(i-12:0/i-14:0); CDP-DG(i-14:0/i-22:0); CL(i-12:0/i-14:0/i-14:0/i-22:0); Coenzyme A; Cytidine monophosphate; Cytidine triphosphate; Dihydroxyacetone phosphate; Glycerol 3-phosphate; Hydrogen Ion; Isododecanoyl-CoA; Isotetradecanoyl-CoA; LPA(i-12:0/0:0); NAD; NADH; PA(i-12:0/i-14:0); PG(i-12:0/i-14:0); PGP(i-12:0/i-14:0); Phosphate; Pyrophosphate; Water

Steps:
1. NADH + Dihydroxyacetone phosphate + Hydrogen Ion => NAD + Glycerol 3-phosphate; enzyme: Glycerol-3-phosphate dehydrogenase [NAD(+)], cytoplasmic (GPD1)
2. Isododecanoyl-CoA + Glycerol 3-phosphate => Coenzyme A + LPA(i-12:0/0:0); enzyme: Glycerol-3-phosphate acyltransferase 1, mitochondrial (GPAM)
3. LPA(i-12:0/0:0) + Isotetradecanoyl-CoA => Coenzyme A + PA(i-12:0/i-14:0); enzyme: 1-acyl-sn-glycerol-3-phosphate acyltransferase epsilon (AGPAT5)
4. PA(i-12:0/i-14:0) + Cytidine triphosphate => Pyrophosphate + CDP-DG(i-12:0/i-14:0); enzyme: Phosphatidate cytidylyltransferase 2 (CDS2); EC 2.7.7.41
5. Glycerol 3-phosphate + CDP-DG(i-12:0/i-14:0) => Cytidine monophosphate + PGP(i-12:0/i-14:0); enzyme: CDP-diacylglycerol--glycerol-3-phosphate 3-phosphatidyltransferase, mitochondrial (PGS1); EC 2.7.8.5
6. PGP(i-12:0/i-14:0) + Water => PG(i-12:0/i-14:0) + Phosphate; enzyme: Phosphatidylglycerophosphatase and protein-tyrosine phosphatase 1 (PTPMT1)
7. CDP-DG(i-14:0/i-22:0) + PG(i-12:0/i-14:0) => CL(i-12:0/i-14:0/i-14:0/i-22:0) + Cytidine monophosphate; enzyme: Cardiolipin synthase (CRLS1)

Linked pathways:
Glycolysis via Dihydroxyacetone phosphate

References:
PMID 16678169, PMID 21173190, PMID 22409430, PMID 18238778, PMID 16460752, PMID 24549054, PMID 7772607, PMID 14702039, PMID 17974005